Phospholipid Biosynthesis in an organism or community that the file does not name
Subsystem of NparisiiERTm3 (maureencarey/paradigm), a genome-scale metabolic model of an organism or community that the file does not name. It holds 8 reactions and 7 genes.
The model file names no subsystems; reactions are grouped by the subsystem or pathway that their identifiers have in BiGG, VMH, KEGG or MetaCyc, so a group may be only a fragment of its pathway.

1. 1 phosphatidylinositol 3 5 bisphosphate 5 phosphatase  yeast specific (PI35BP5P_SC)
   H2O + 0.01 1 Phosphatidyl D myo inositol 3 5 bisphosphate yeast specific -> Phosphate + 0.01 Phosphatidyl 1D myo 3 inositol yeast specific  (cytoplasm)
   Genes: NEQG_01603-t26_1-p1
   MetaNetX MNXR143281

2. Diacylglycerol cholinephosphotransferase  yeast specific (DAGCPT_SC)
   0.01 1 2 Diacylglycerol yeast specific + CDPcholine -> CMP + H+ + 0.01 Phosphatidylcholine yeast specific  (cytoplasm)
   Genes: NEQG_01342-t26_1-p1
   MetaNetX MNXR142718

3. Ethanolaminephosphotransferase  yeast specific (ETHAPT_SC)
   0.01 1 2 Diacylglycerol yeast specific + CDPethanolamine -> CMP + H+ + 0.01 Phosphatidylethanolamine yeast specific  (cytoplasm)
   Genes: NEQG_01342-t26_1-p1
   MetaNetX MNXR142836

4. 1 phosphatidylinositol 4 5 bisphosphate 5 phosphatase  yeast specific (PI45BP5P_SC)
   H2O + 0.01 1 Phosphatidyl D myo inositol 4 5 bisphosphate yeast specific -> Phosphate + 0.01 Phosphatidyl 1D myo 4 inositol yeast specific  (cytoplasm)
   Genes: NEQG_01603-t26_1-p1
   MetaNetX MNXR143284

5. CDP Diacylglycerol synthetase  yeast specific (DASYN_SC)
   CTP + H+ + 0.01 Phosphatidate yeast specific -> 0.01 CDPdiacylglycerol yeast specific + Diphosphate  (cytoplasm)
   Genes: NEQG_02396-t26_1-p1
   MetaNetX MNXR142725

6. Phosphatidylinositol synthase  yeast specific (PINOS_SC)
   0.01 CDPdiacylglycerol yeast specific + Myo-Inositol -> CMP + H+ + 0.01 Phosphatidyl 1D myo inositol yeast specific  (cytoplasm)
   Genes: NEQG_00565-t26_1-p1
   MetaNetX MNXR143289

7. 1 phosphatidylinositol 3 kinase  yeast specific (PIN3K_SC)
   ATP + 0.01 Phosphatidyl 1D myo inositol yeast specific -> ADP + H+ + 0.01 Phosphatidyl 1D myo 3 inositol yeast specific  (cytoplasm)
   Genes: NEQG_00024-t26_1-p1 or NEQG_01210-t26_1-p1
   MetaNetX MNXR143287

8. Phosphatidylinositol 4 kinase  yeast specific (PIN4K_SC)
   ATP + 0.01 Phosphatidyl 1D myo inositol yeast specific -> ADP + H+ + 0.01 Phosphatidyl 1D myo 4 inositol yeast specific  (cytoplasm)
   Genes: NEQG_00024-t26_1-p1 or NEQG_00810-t26_1-p1
   MetaNetX MNXR143288

Genes: NEQG_01603-t26_1-p1, NEQG_00024-t26_1-p1, NEQG_01210-t26_1-p1, NEQG_01342-t26_1-p1, NEQG_00565-t26_1-p1, NEQG_02396-t26_1-p1, NEQG_00810-t26_1-p1